ubiquinol-8 biosynthesis (prokaryotic) in an organism or community that the file does not name
Subsystem of bin_003 (David-Lee86/min-com-choc), a genome-scale metabolic model of an organism or community that the file does not name. It holds 8 reactions and 8 genes.

1. Hydroxybenzoate octaprenyltransferase
   all-trans-octaprenyl diphosphate + 4-Hydroxybenzoate => 4-hydroxy-3-octaprenylbenzoate + diphosphate  (cytosol)
   Genes: bin_003_contig5_333293_334177_-

2. Octaprenyl-hydroxybenzoate decarboxylase
   H+ + 4-hydroxy-3-octaprenylbenzoate => 2-octaprenylphenol + CO2  (cytosol)
   Genes: bin_003_contig7_10557_12041_-

3. 2-octaprenylphenol hydroxylase
   2-octaprenylphenol + dioxygen + NADPH + H+ => 3-(all-trans-octaprenyl)benzene-1,2-diol + H2O + NADP+  (cytosol)
   Genes: bin_003_contig6_152463_153665_+

4. 2-octaprenyl-6-hydroxyphenyl methylase
   S-adenosyl-L-methionine + 3-(all-trans-octaprenyl)benzene-1,2-diol => H+ + 2-methoxy-6-(all-trans-octaprenyl)phenol + S-adenosyl-L-homocysteine  (cytosol)
   Genes: bin_003_contig9_167971_168696_+

5. 2-octaprenyl-6-methoxyphenol hydroxylase
   2-methoxy-6-(all-trans-octaprenyl)phenol + dioxygen + NADPH + H+ => 2-methoxy-6-all trans-octaprenyl-1,4-benzoquinol + H2O + NADP+  (cytosol)
   Genes: bin_003_contig6_151291_152442_+

6. 2-Octaprenyl-6-methoxy-benzoquinol methylase
   S-adenosyl-L-methionine + 2-methoxy-6-all trans-octaprenyl-1,4-benzoquinol => H+ + S-adenosyl-L-homocysteine + 6-methoxy-3-methyl-2-all-trans-octaprenyl-1,4-benzoquinol  (cytosol)
   Genes: bin_003_contig7_18461_19237_-

7. 3-demethoxyubiquinol 3-hydroxylase
   6-methoxy-3-methyl-2-all-trans-octaprenyl-1,4-benzoquinol + dioxygen + a reduced two electron carrier => 3-demethylubiquinol-8 + H2O + an oxidized electron carrier  (cytosol)
   Genes: (bin_003_contig10_173849_174694_-) or (bin_003_contig10_173523_173843_-)

8. 3-Dimethylubiquinonol 3-methyltransferase
   S-adenosyl-L-methionine + 3-demethylubiquinol-8 => H+ + ubiquinol-8 + S-adenosyl-L-homocysteine  (cytosol)
   Genes: bin_003_contig9_167971_168696_+

Genes: bin_003_contig9_167971_168696_+, bin_003_contig10_173849_174694_-, bin_003_contig10_173523_173843_-, bin_003_contig5_333293_334177_-, bin_003_contig6_151291_152442_+, bin_003_contig6_152463_153665_+, bin_003_contig7_18461_19237_-, bin_003_contig7_10557_12041_-